Butanoate metabolism in Acinetobacter radioresistens DSM 6976
Subsystem of AGORA2 Acinetobacter radioresistens DSM 6976, a genome-scale metabolic model of Acinetobacter radioresistens DSM 6976, version 2.01. It holds 14 reactions and 31 genes.

1. Acetyl-CoA:acetoacetyl-CoA transferase, reversible (ACACCTr), EC 2.8.3.8
   Acetoacetyl-CoA + Acetate <=> Acetoacetate + Acetyl-CoA  (cytosol)
   Genes: unknown gene and (F939_RS06185 or F939_RS13760)

2. acetoin dehydrogenase complex (ACTNDH), EC 2.3.1.190
   (R)-Acetoin + CoA + NAD+ <=> Acetaldehyde + Acetyl-CoA + H+ + NADH  (cytosol)
   Genes: F939_RS08780 and F939_RS08785 and F939_RS08775 and F939_RS08790

3. Acetyl-CoA:butyrate-CoA transferase, reversible (BUTCTr), EC 2.8.3.8
   Acetate + Butanoyl-CoA <=> Acetyl-CoA + Butyrate  (cytosol)
   Genes: unknown gene and (F939_RS13760 or F939_RS06185)

4. acyl-CoA dehydrogenase (hexanoyl-CoA) (ACOAD2), EC 1.3.8.1
   H+ + trans-Hex-2-enoyl-CoA + NADH <=> Hexanoyl-CoA (n-C6:0CoA) + NAD+  (cytosol)
   Genes: F939_RS10015 or F939_RS11890 or F939_RS12470 or F939_RS11440 or F939_RS05810 or F939_RS09460

5. R R butanediol dehydrogenase (BTDD_RR), EC 1.1.1.4
   R R 2 3 Butanediol + NAD+ <=> (R)-Acetoin + H+ + NADH  (cytosol)
   Genes: F939_RS08795

6. glutaryl-CoA dehydrogenase (GLUTCOADH2), EC 1.3.8.6
   FAD + glutaryl-CoA(5-) + H+ => crotonoyl-CoA(4-) + CO2 + FADH2  (cytosol)
   Genes: F939_RS08855

7. acyl-CoA dehydrogenase (butanoyl-CoA) (ACOAD1), EC 1.3.8.1
   crotonoyl-CoA(4-) + H+ + NADH <=> Butanoyl-CoA + NAD+  (cytosol)
   Genes: (F939_RS10015 or F939_RS11890 or F939_RS12470 or F939_RS09460 or F939_RS11440 or F939_RS05810) or (F939_RS09995 or F939_RS10040 or WP_005025492.1 or F939_RS08395 or F939_RS09775)

8. acyl-CoA dehydrogenase (butanoyl-CoA) (ACOAD1fi)
   Butanoyl-CoA + FAD => crotonoyl-CoA(4-) + FADH2  (cytosol)
   Genes: F939_RS06215 or WP_005024866.1

9. Hydroxymethylglutaryl-CoA lyase (HMGL), EC 4.1.3.4
   Hydroxymethylglutaryl-CoA => Acetoacetate + Acetyl-CoA  (cytosol)
   Genes: WP_005024857.1 or F939_RS06195

10. acetoacetyl-CoA reductase reversible (PHPB2i)
   Acetoacetyl-CoA + H+ + NADPH => (S)-3-hydroxybutanoyl-CoA(4-) + NADP+  (cytosol)
   Genes: (F939_RS04015 or F939_RS07195 or WP_005025144.1) or (F939_RS04015 or F939_RS07195 or WP_005025144.1)

11. (S)-3-Hydroxybutanoyl-coa[c] 3-epimerase (3HBCOAE), EC 5.1.2.3
   (S)-3-hydroxybutanoyl-CoA(4-) <=> (R)-3-hydroxybutanoyl-CoA(4-)  (cytosol)
   Genes: (F939_RS06100 or F939_RS01620) or (F939_RS01620 or F939_RS06100)

12. (S,S)-Butane-2,3-diol:NAD+ oxidoreductase (SBTDOX), EC 1.1.1.76
   (S,S)-2,3-Butanediol + NAD+ <=> (S)-Acetoin + H+ + NADH  (cytosol)
   Genes: F939_RS08795 or F939_RS08800

13. succinate-semialdehyde dehydrogenase (NAD), reversible (SSALxr), EC 1.2.1.16, 1.2.1.24
   H2O + NAD+ + Succinic semialdehyde <=> 2 H+ + NADH + Succinate  (cytosol)
   Genes: F939_RS03295 or WP_005025916.1

14. succinate-semialdehyde dehydrogenase (NADP), reversible (SSALyr), EC 1.2.1.16
   H2O + NADP+ + Succinic semialdehyde <=> 2 H+ + NADPH + Succinate  (cytosol)
   Genes: F939_RS03295

Genes: F939_RS06100, F939_RS01620, F939_RS06185, F939_RS13760, F939_RS10015, F939_RS11890, F939_RS12470, F939_RS09460, F939_RS11440, F939_RS05810, F939_RS09995, F939_RS10040, WP_005025492.1, F939_RS08395, F939_RS09775, F939_RS06215, WP_005024866.1, F939_RS08780, F939_RS08785, F939_RS08775, F939_RS08790, F939_RS08795, F939_RS08855, WP_005024857.1, F939_RS06195, F939_RS04015, F939_RS07195, WP_005025144.1, F939_RS08800, F939_RS03295, WP_005025916.1